EMBL GEMs Bacillus amyloliquefaciens DSM 7: Amino acids and related molecules
Organism: Bacillus amyloliquefaciens DSM 7
30 reactions and 27 genes.
The model file names no subsystems; reactions are grouped by the subsystem or pathway that their identifiers have in BiGG, VMH, KEGG or MetaCyc, so a group may be only a fragment of its pathway.

1. Acetylornithine deacetylase (ACODA_1), EC 3.5.1.14, 3.5.1.16
   N2-Acetyl-L-ornithine + H2O -> Acetate + L Ornithine  (cytosol)
   Genes: WP_013352183.1

2. N6 acetyl LL 2 6 diaminoheptanedioate amidohydrolase (ADPDA)
   H2O + N6 Acetyl LL 2 6 diaminopimelate <-> LL-2,6-Diaminoheptanedioate + Acetate  (cytosol)
   Genes: WP_013352083.1

3. Ornithine carbamoyltransferase (OCBT_1), EC 2.1.3.3
   Carbamoyl phosphate + L Ornithine <-> L-Citrulline + H+ + Phosphate  (cytosol)
   Genes: WP_013351808.1

4. Ornithine transaminase (ORNTA_1), EC 2.6.1.13
   2-Oxoglutarate + L Ornithine -> L-Glutamate + L-Glutamate 5-semialdehyde  (cytosol)
   Genes: WP_014471290.1

5. Acetyl L L diaminopimelate aminotransferase (APTA1i)
   L-Glutamate + N Acetyl L 2 amino 6 oxopimelate -> 2-Oxoglutarate + N6 Acetyl LL 2 6 diaminopimelate  (cytosol)
   Genes: WP_013352064.1

6. Histidinol phosphate transaminase (HSTPTr), EC 2.6.1.9
   L-Glutamate + 3-(Imidazol-4-yl)-2-oxopropyl phosphate -> 2-Oxoglutarate + H+ + L-Histidinol phosphate  (cytosol)
   Genes: WP_013352674.1 or WP_013353737.1

7. Ornithine transacetylase (ORNTAC_1), EC 2.3.1.35
   N2-Acetyl-L-ornithine + L-Glutamate <-> N-Acetyl-L-glutamate + L Ornithine  (cytosol)
   Genes: WP_013351803.1

8. Tetrahydrodipicolinate acetyltransferase (APATi), EC 2.3.1.-, 2.3.1.89
   Acetyl-CoA + H2O + 2,3,4,5-Tetrahydrodipicolinate -> Coenzyme A + N Acetyl L 2 amino 6 oxopimelate  (cytosol)
   Genes: WP_013352082.1

9. Arginase (ARGN_1), EC 3.5.3.1
   L-Arginine + H2O -> Urea + L Ornithine  (cytosol)
   Genes: WP_013354203.1

10. D alanyl aminopeptidase (DAAOP), EC 3.4.13.22
   D-Alanyl-D-alanine + H2O -> 2 D-Alanine  (extracellular space)
   Genes: WP_013351975.1

11. Dihydroxy acid dehydratase  2 3 dihydroxy 3 methylpentanoate (DHAD3)
   (R)-2,3-Dihydroxy-3-methylpentanoate -> H2O + R 2 Oxo 3 methylpentanoate  (cytosol)
   Genes: WP_013352606.1

12. Isoleucine dehydrogenase (ILEDHr), EC 1.4.1.20, 1.4.1.9
   H2O + L-Isoleucine + Nicotinamide adenine dinucleotide <-> H+ + Nicotinamide adenine dinucleotide - reduced + Ammonium + R 2 Oxo 3 methylpentanoate  (cytosol)
   Genes: WP_013352804.1

13. 2 3 diketo 5 methylthiopentyl 1 phosphate enolase (DM1PE), EC 3.1.3.77, 5.3.2.5
   2,3-diketo-5-methylthio-1-phosphopentane <-> H+ + 2 hydroxy 3 keto 5 methylthiopentenyl 1 phosphate  (cytosol)
   Genes: WP_013352032.1

14. 2 hydroxy 3 keto 5 methylthiopentenyl 1 phosphate phophatase (HKM1PP)
   H2O + 2 hydroxy 3 keto 5 methylthiopentenyl 1 phosphate -> H+ + Phosphate + 1 2 dihydroxy 3 keto 5 methylthiopentene  (cytosol)
   Genes: WP_014470473.1

15. Gamma glutamyltransferase (GGTAe2), EC 3.4.19, 3.4.19.13
   Reduced glutathione + H2O <-> Cys-Gly + L-Glutamate  (extracellular space)
   Genes: WP_013352483.1

16. 3 hydroxyisobutyrate dehydrogenase (HIBD)
   Nicotinamide adenine dinucleotide + 3-Hydroxy-2-methylpropanoate -> H+ + Nicotinamide adenine dinucleotide - reduced + 2R 2 Methyl 3 oxopropanoate  (cytosol)

17. Imidazole glycerol 3 phosphate synthase (IG3PS_1), EC 2.4.2.-, 4.1.3.-, 4.3.2.
   L-Glutamine + 5-[(5-phospho-1-deoxyribulos-1-ylamino)methylideneamino]-1-(5-phosphoribosyl)imidazole-4-carboxamide -> 5-Amino-1-(5-Phospho-D-ribosyl)imidazole-4-carboxamide + D-erythro-1-(Imidazol-4-yl)glycerol 3-phosphate + L-Glutamate + 2 H+  (cytosol)
   Genes: WP_013353735.1

18. Imidazoleglycerol phosphate dehydratase (IGPDH_1), EC 4.2.1.19
   D-erythro-1-(Imidazol-4-yl)glycerol 3-phosphate + H+ -> H2O + 3-(Imidazol-4-yl)-2-oxopropyl phosphate  (cytosol)
   Genes: WP_013353738.1

19. Imidazolonepropionase (IZPN_1), EC 3.5.2, 3.5.2.7
   H2O + 4-Imidazolone-5-propanoate -> N-Formimidoyl-L-glutamate  (cytosol)
   Genes: WP_013354135.1

20. Formimidoylglutamase (FGLU_1), EC 3.5.3.8
   H2O + N-Formimidoyl-L-glutamate -> L-Glutamate + Formamide  (cytosol)
   Genes: WP_013354136.1

21. Methylmalonate semialdehyde dehydrogenase  acylating (MMSDHir)
   Coenzyme A + Nicotinamide adenine dinucleotide + S Methylmalonate semialdehyde -> CO2 + Nicotinamide adenine dinucleotide - reduced + Propanoyl-CoA  (cytosol)
   Genes: WP_013354162.1

22. Phosphoribosyl AMP cyclohydrolase (PRAMPC_1), EC 3.5.4.19
   H+ + H2O + 1-(5-Phosphoribosyl)-AMP -> 1-(5-Phosphoribosyl)-5-[(5-phosphoribosylamino)methylideneamino]imidazole-4-carboxamide  (cytosol)
   Genes: WP_013353734.1

23. Sulfinoalanine decarboxylase (SALADC2), EC 4.1.1.15, 4.1.1.29
   L-Cysteate -> CO2 + Taurine  (cytosol)

24. O succinylhomoserine lyase  methanethiol (SHSL3), EC 4.2.99.9
   O-Succinyl-L-homoserine + Methanethiol -> H+ + L-Methionine + Succinate  (cytosol)
   Genes: WP_013351870.1

25. L methionine R oxide  H2O2 (METSR_R2)
   Hydrogen peroxide + L-Methionine -> H2O + L methionine R oxide  (cytosol)
   Genes: WP_013352590.1

26. L methionine R oxide reductase  trdrd (METSR_R1)
   Reduced thioredoxin + L methionine R oxide -> H2O + L-Methionine + Oxidized thioredoxin  (cytosol)
   Genes: WP_013352590.1

27. L methionine S oxide reductase  H2O2 (METSR_S2)
   Hydrogen peroxide + L-Methionine -> H2O + L Methionine S oxide  (cytosol)
   Genes: WP_013352591.1

28. L methionine S oxide reductase  trdrd (METSR_S1), EC 1.8.4.13, 1.8.4.14
   Reduced thioredoxin + L Methionine S oxide -> H2O + L-Methionine + Oxidized thioredoxin  (cytosol)
   Genes: WP_013352591.1

29. Tryptophanase  L cysteine (TRPAS1), EC 4.4.1.1, 4.4.1.28, 4.4.1.8
   L-Cysteine + H2O -> H+ + Hydrogen sulfide + Ammonium + Pyruvate  (cytosol)
   Genes: WP_003152778.1

30. 2 keto 4 methylthiobutyrate transamination (UNK5)
   L-Aspartate + 2-keto-4-methylthiobutyrate -> L-Methionine + Oxaloacetate  (cytosol)
   Genes: WP_013352031.1

Genes: WP_013352183.1, WP_013352083.1, WP_013352082.1, WP_013352064.1, WP_013354203.1, WP_013351975.1, WP_013352606.1, WP_013352032.1, WP_013354136.1, WP_013352483.1, WP_014470473.1, WP_013352674.1, WP_013353737.1, WP_013353735.1, WP_013353738.1, WP_013352804.1, WP_013354135.1, WP_013352590.1, WP_013352591.1, WP_013354162.1, WP_013351808.1, WP_014471290.1, WP_013351803.1, WP_013353734.1, WP_013351870.1, WP_003152778.1, WP_013352031.1